Organism: Mus musculus
Category: Metabolic
Propagated by homology from PW018871

## Description
A triglyceride (TG, triacylglycerol, TAG, or triacylglyceride) is an ester derived from glycerol and three fatty acids. Triglycerides are the main constituents of body fat in humans and other animals, as well as vegetable fat. They are also present in the blood to enable the bidirectional transference of adipose fat and blood glucose from the liver, and are a major component of human skin oils. (Wikipedia) De novo biosynthesis of triglycerides is also known as the phosphatidic acid pathway, and it is mainly associated with the liver and adipose tissue. All membrane-localized enzymes are coloured dark green in the image. First, dihydroxyacetone phosphate (or glycerone phosphate) from glycolysis is used by the cytosolic enzyme glycerol-3-phosphate dehydrogenase [NAD(+)] to synthesize sn-glycerol 3-phosphate. Second, the mitochondrial outer membrane enzyme glycerol-3-phosphate acyltransferase esterifies an acyl-group to the sn-1 position of sn-glycerol 3-phosphate to form 1-acyl-sn-glycerol 3-phosphate (lysophosphatidic acid or LPA). The next three steps are localized to the endoplasmic reticulum membrane. The enzyme 1-acyl-sn-glycerol-3-phosphate acyltransferase converts LPA into phosphatidic acid (1,2-diacyl-sn-glycerol 3-phosphate) by esterifying an acyl-group to the sn-2 position of the glycerol backbone. Next, magnesium-dependent phosphatidate phosphatase catalyzes the conversion of phosphatidic acid into diacylglycerol. Last, the enzyme diacylglycerol O-acyltransferase synthesizes triacylglycerol from diacylglycerol and a fatty acyl-CoA.

## Reactions among these elements
1. Dihydroxyacetone phosphate + NADH => Glycerol 3-phosphate + NAD; catalyst: Glycerol-3-phosphate dehydrogenase [NAD(+)], cytoplasmic (Gpd1)
2. LysoPA(16:0/0:0) + Arachidonyl-CoA => Coenzyme A + PA(16:0/20:4(5Z,8Z,11Z,14Z)); catalyst: 1-Acyl-sn-glycerol-3-phosphate acyltransferase (Agpat2)
3. PA(16:0/20:4(5Z,8Z,11Z,14Z)) + Water => DG(16:0/20:4(5Z,8Z,11Z,14Z)/0:0) + Phosphate; catalyst: Phosphatidate phosphatase (Lpin1)

## Proteins
Glycerol-3-phosphate dehydrogenase [NAD(+)], cytoplasmic (Gpd1, P13707)

## Metabolites
Arachidonyl-CoA; Coenzyme A; DG(16:0/20:4(5Z,8Z,11Z,14Z)/0:0); Dihydroxyacetone phosphate; Glycerol 3-phosphate; Hydrogen Ion; LysoPA(16:0/0:0); NAD; NADH; PA(16:0/20:4(5Z,8Z,11Z,14Z)); Phosphate; TG(16:0/20:4(5Z,8Z,11Z,14Z)/16:0); Water

Pathway: De Novo Triacylglycerol Biosynthesis TG(16:0/20:4(5Z,8Z,11Z,14Z)/16:0) (PW134501)